Chlorocyclohexane and chlorobenzene degradation - Mesorhizobium sp. AaZ16
KEGG pathway meaa00361
Organism: Mesorhizobium sp. AaZ16 (Prokaryotes > Bacteria > Alphaproteobacteria > Mesorhizobium)
Genes are placed on KEGG's reference pathway by orthology. The organism may not use every step.
Class: Metabolism > Xenobiotics biodegradation and metabolism

Reactions
  2,5-Dichloro-carboxymethylenebut-2-en-4-olide => 2,5-Dichloro-4-oxohex-2-enedioate. 2,5-Dichloro-carboxymethylenebut-2-en-4-olide + H2O <=> 2,5-Dichloro-4-oxohex-2-enedioate (R06835, EC 3.1.1.45). Catalysed by carboxymethylenebutenolidase: ACG873_15545.
  Chloroacetic acid => Glycolate. Chloroacetic acid + H2O <=> Glycolate + Hydrochloric acid (R05287, EC 3.8.1.2, 3.8.1.3). Catalysed by 2-haloacid dehalogenase: ACG873_05755, ACG873_17255; haloacetate dehalogenase: ACG873_15365.
  cis-2-Chloro-4-carboxymethylenebut-2-en-1,4-olide => 2-Chloromaleylacetate. cis-2-Chloro-4-carboxymethylenebut-2-en-1,4-olide + H2O <=> 2-Chloromaleylacetate (R05511, EC 3.1.1.45). Catalysed by carboxymethylenebutenolidase: ACG873_15545.
  trans-4-Carboxymethylenebut-2-en-4-olide => 2-Maleylacetate. trans-4-Carboxymethylenebut-2-en-4-olide + H2O <=> 2-Maleylacetate (R06838, EC 3.1.1.45). Catalysed by carboxymethylenebutenolidase: ACG873_15545.
  cis-4-Carboxymethylenebut-2-en-4-olide => 2-Maleylacetate. cis-4-Carboxymethylenebut-2-en-4-olide + H2O <=> 2-Maleylacetate (R03893, EC 3.1.1.45). Catalysed by carboxymethylenebutenolidase: ACG873_15545.
  Protoanemonin => cis-Acetylacrylate. Protoanemonin + H2O <=> cis-Acetylacrylate (R05510, EC 3.1.1.45). Catalysed by carboxymethylenebutenolidase: ACG873_15545.
  4-Chlorocatechol => 5-Chloro-2-hydroxymuconic semialdehyde. 4-Chlorocatechol + Oxygen <=> 5-Chloro-2-hydroxymuconic semialdehyde (R05406, EC 1.13.11.2). Catalysed by catechol 2,3-dioxygenase: ACG873_11735.
  2,3,5-Trichlorodienelactone => 2,3,5-Trichloromaleylacetate. 2,3,5-Trichlorodienelactone + H2O <=> 2,3,5-Trichloromaleylacetate (R09136, EC 3.1.1.45). Catalysed by carboxymethylenebutenolidase: ACG873_15545.

Other genes on the map
  ACG873_05455
